Lactobacillus delbrueckii subsp. lactis strain KCTC 3034 (Tjmoutinho/Lactobacillus): Reactions with no subsystem (part 1 of 2)
Organism: Lactobacillus delbrueckii subsp. lactis
267 reactions and 199 genes.

- H2O + N-Acyl-L-aspartate ⇌ L-Aspartate + Carboxylic acid in the cytosol. N-Acyl-L-aspartate amidohydrolase (EC 3.5.1.15), encoded by 29397_._17_._peg_._786.
- H2O + gly-asp-L ⇌ Glycine + L-Aspartate in the cytosol. aminopeptidase (EC 3.4.13.18), encoded by 29397_._17_._peg_._1047 or 29397_._17_._peg_._1941.
- H2O + Gly-Phe ⇌ Glycine + L-Phenylalanine in the cytosol. Gly-Phe aminopeptidase (EC 3.4.11.2), encoded by 29397_._17_._peg_._1047 or 29397_._17_._peg_._1941.
- H2O + L-alanylglycine ⇌ Glycine + L-Alanine in the cytosol. aminopeptidase (EC 3.4.13.18), encoded by 29397_._17_._peg_._1047 or 29397_._17_._peg_._1941.
- H2O + Gly-Tyr ⇌ Glycine + L-Tyrosine in the cytosol. Gly-Try aminopeptidase (EC 3.4.11.2), encoded by 29397_._17_._peg_._1047 or 29397_._17_._peg_._1941.
- H2O + Gly-Gln ⇌ Glycine + L-Glutamine in the cytosol. aminopeptidase (EC 3.4.13.18), encoded by 29397_._17_._peg_._1047 or 29397_._17_._peg_._1941.
- H2O + Gly-Cys ⇌ Glycine + L-Cysteine in the cytosol. Gly-Cys aminopeptidase (EC 3.4.11.2), encoded by 29397_._17_._peg_._1047 or 29397_._17_._peg_._1941.
- H2O + gly-glu-L ⇌ L-Glutamate + Glycine in the cytosol. methionyl aminopeptidase, encoded by 29397_._17_._peg_._1047 or 29397_._17_._peg_._1941.
- ATP + L-Glutamate + 10-Formyltetrahydrofolate → ADP + Phosphate + H+ + 10-Formyl-THF-L-glutamate in the cytosol. 10-Formyltetrahydrofolate:L-glutamate ligase (ADP-forming) (EC 6.3.2.12, 6.3.2.17), encoded by (29397_._17_._peg_._1207 or 29397_._17_._peg_._1447 or 29397_._17_._peg_._2368) and (29397_._17_._peg_._1207 or 29397_._17_._peg_._1447 or 29397_._17_._peg_._2368).
- H2O + ala-L-glu-L ⇌ L-Glutamate + L-Alanine in the cytosol. methionyl aminopeptidase, encoded by 29397_._17_._peg_._1047 or 29397_._17_._peg_._1941.
- ATP + L-Glutamate + H+ ⇌ ADP + L-Glutamyl 1-phosphate in the cytosol. ATP:L-glutamate 1-phosphotransferase (EC 2.7.2.13), encoded by 29397_._17_._peg_._1122.
- 41.2914 ATP + 0.00793966 NAD + 0.00793966 NADP + 0.00793966 CoA + 0.00793966 FAD + 0.00793966 Pyridoxal phosphate + 0.00793966 S-Adenosyl-L-methionine + 0.261005 L-Glutamate + 0.00793966 Heme + 0.00793966 Mn2+ + 0.409331 Glycine + 0.00793966 Zn2+ + 0.267561 L-Alanine + 0.0424026 GTP + 0.323695 L-Lysine + 0.148326 L-Aspartate + 0.00793966 GSH + 0.00793966 Sulfate + 0.193398 L-Arginine + 0.0261242 CTP + 0.261005 L-Glutamine + 0.216753 L-Serine + 0.00793966 TPP + 0.00793966 Cu2+ + 0.113498 L-Methionine + 0.0282247 UTP + 0.00793966 Ca2+ + 0.0544956 L-Tryptophan + 0.176189 L-Phenylalanine + 41.257 H+ + 0.11104 L-Tyrosine + 0.056954 L-Cysteine + 0.00793966 Tetrahydrofolate + 0.00793966 Cl- + 0.34746 L-Leucine + 0.0137244 dATP + 0.00793966 Putrescine + 0.0819482 L-Histidine + 0.161028 L-Proline + 0.148326 L-Asparagine + 0.00793966 Co2+ + 0.307716 L-Valine + 0.186842 L-Threonine + 0.00793966 Calomide + 0.00793966 10-Formyltetrahydrofolate + 0.00793966 K+ + 0.00793966 Riboflavin + 0.0131493 dGTP + 0.00793966 Mg + 0.00793966 Spermidine + 0.270429 L-Isoleucine + 0.00793966 5-Methyltetrahydrofolate + 0.0131493 dCTP + 0.0137244 TTP + 0.00793966 Siroheme + 0.00180606 Bactoprenyl diphosphate + 0.00793966 Fe2+ + 0.00793966 fe3 + 0.00180606 tcam + 0.00793966 ACP + 0.00793966 2-Demethylmenaquinone 8 + 0.00793966 Menaquinone 8 + 0.00858713 phosphatidylethanolamine dioctadecanoyl + 0.00858713 Phosphatidylglycerol dioctadecanoyl + 0.00793966 Ubiquinone-8 + 0.00180606 Peptidoglycan polymer (n subunits) + 0.00180606 glycerol teichoic acid (n=45), linked, unsubstituted + 0.00180606 glycerol teichoic acid (n=45), linked, D-ala substituted + 0.00180606 glycerol teichoic acid (n=45), linked, glucose substituted + 0.00858713 Diisoheptadecanoylphosphatidylethanolamine + 0.00858713 Dianteisoheptadecanoylphosphatidylethanolamine + 0.00858713 Diisoheptadecanoylphosphatidylglycerol + 0.00858713 Dianteisoheptadecanoylphosphatidylglycerol + 0.00180606 Stearoyllipoteichoic acid (n=24), linked, unsubstituted + 0.00180606 Isoheptadecanoyllipoteichoic acid (n=24), linked, unsubstituted + 0.00180606 Anteisoheptadecanoyllipoteichoic acid (n=24), linked, unsubstituted + 0.00180606 Stearoyllipoteichoic acid (n=24), linked, glucose substituted + 0.00180606 Isoheptadecanoyllipoteichoic acid (n=24), linked, glucose substituted + 0.00180606 Anteisoheptadecanoyllipoteichoic acid (n=24), linked, glucose substituted + 0.00180606 Stearoyllipoteichoic acid (n=24), linked, N-acetyl-D-glucosamine + 0.00180606 Isoheptadecanoyllipoteichoic acid (n=24), linked, N-acetyl-D-glucosamine + 0.00180606 Anteisoheptadecanoyllipoteichoic acid (n=24), linked, N-acetyl-D-glucosamine + 0.00180606 Stearoyllipoteichoic acid (n=24), linked, D-alanine substituted + 0.00180606 Isoheptadecanoyllipoteichoic acid (n=24), linked, D-alanine substituted + 0.00180606 Anteisoheptadecanoyllipoteichoic acid (n=24), linked, D-alanine substituted + 0.00858713 Stearoylcardiolipin (B. subtilis) + 0.00858713 Isoheptadecanoylcardiolipin (B. subtilis) + 0.00858713 Anteisoheptadecanoylcardiolipin (B. subtilis) + Protein biosynthesis + DNA replication + RNA transcription → 45.354 H2O + 41.257 ADP + 41.2491 Phosphate + 0.184894 PPi + 0.00793966 Dimethylbenzimidazole + 0.00793966 Cobinamide + Biomass + 0.00793966 apo-ACP + 0.00722423 Peptidoglycan polymer (n-1 subunits) in the cytosol. GramPositiveBiomass auto biomass, no gene assigned.
- Undecaprenyl-diphospho-N-acetylmuramoyl--N-acetylglucosamine-L-ala-D-glu-meso-2-6-diaminopimeloyl-D-ala-D-ala + Peptidoglycan polymer (n-1 subunits) ⇌ Bactoprenyl diphosphate + Peptidoglycan polymer (n subunits) in the cytosol. Peptidoglycan subunit synthesis, encoded by 29397_._17_._peg_._1493 or 29397_._17_._peg_._2005.
- Prenol-45n teichoic acid-glucose substituted + Peptidoglycan polymer (n-1 subunits) → H+ + Undecaprenylphosphate + glycerol teichoic acid (n=45), linked, glucose substituted in the cytosol. Teichoic acid (glucose substituted) export (EC 3.6.3.40), no gene assigned.
- Prenol-45n teichoic acid-alanine substituted + Peptidoglycan polymer (n-1 subunits) → H+ + Undecaprenylphosphate + glycerol teichoic acid (n=45), linked, D-ala substituted in the cytosol. Teichoic acid (D-alanine substituted) export (EC 3.6.3.40), no gene assigned.
- Prenol-45n teichoic acid + Peptidoglycan polymer (n-1 subunits) → H+ + Undecaprenylphosphate + glycerol teichoic acid (n=45), linked, unsubstituted in the cytosol. Teichoic acid (unsubstituted) export (EC 3.6.3.40), no gene assigned.
- H2O + ala-L-Thr-L ⇌ L-Alanine + L-Threonine in the cytosol. methionyl aminopeptidase, encoded by 29397_._17_._peg_._1047 or 29397_._17_._peg_._1941.
- H2O + Ala-Gln ⇌ L-Alanine + L-Glutamine in the cytosol. aminopeptidase (EC 3.4.13.18), encoded by 29397_._17_._peg_._1047 or 29397_._17_._peg_._1941.
- H2O + ala-L-asp-L ⇌ L-Alanine + L-Aspartate in the cytosol. aminopeptidase (EC 3.4.13.18), encoded by 29397_._17_._peg_._1047 or 29397_._17_._peg_._1941.
- H2O + Ala-His ⇌ L-Alanine + L-Histidine in the cytosol. aminopeptidase (EC 3.4.13.18), encoded by 29397_._17_._peg_._1047 or 29397_._17_._peg_._1941.
- H2O + H+ + met-L-ala-L ⇌ L-Alanine + L-Methionine in the cytosol. methionyl aminopeptidase, encoded by 29397_._17_._peg_._1047 or 29397_._17_._peg_._1941.
- H2O + Gly-Met ⇌ Glycine + L-Methionine in the cytosol. aminopeptidase (EC 3.4.13.18), encoded by 29397_._17_._peg_._1047 or 29397_._17_._peg_._1941.
- H2O + Gly-Leu ⇌ Glycine + L-Leucine in the cytosol. Gly-Leu aminopeptidase (EC 3.4.11.2), encoded by 29397_._17_._peg_._1047 or 29397_._17_._peg_._1941.
- H2O + Glycodeoxycholate ⇌ Glycine + Deoxycholate in the cytosol. Glycodeoxycholate amidohydrolase (EC 3.5.1.24), encoded by 29397_._17_._peg_._710 or 29397_._17_._peg_._923.
- H2O + gly-asn-L ⇌ Glycine + L-Asparagine in the cytosol. methionyl aminopeptidase, encoded by 29397_._17_._peg_._1047 or 29397_._17_._peg_._1941.
- H2O + Taurodeoxycholate ⇌ Taurine + Deoxycholate in the cytosol. Taurodeoxycholate amidohydrolase (EC 3.5.1.24), encoded by 29397_._17_._peg_._710 or 29397_._17_._peg_._923.
- ATP + L-Tyrosine + L-Cysteine + 1-deoxy-D-xylulose5-phosphate → H2O + CO2 + PPi + AMP + L-Alanine + 2 H+ + 4-Methyl-5--2-phosphoethyl-thiazole + 4-Hydroxy-benzylalcohol in the cytosol. thiazole phosphate synthesis, encoded by 29397_._17_._peg_._1233.
- Succinate + H+ + Cystathionine ⇌ L-Cysteine + O-Succinyl-L-homoserine in the cytosol. O-Succinyl-L-homoserine succinate-lyase (adding cysteine) (EC 2.5.1.48), encoded by 29397_._17_._peg_._1945.
- H2O + O-Acylcarnitine ⇌ Carboxylic acid + H+ + Carnitine in the cytosol. O-Acylcarnitine acylhydrolase (EC 3.1.1.28), encoded by 29397_._17_._peg_._1078.
- H2O + Amide ⇌ NH3 + Carboxylic acid in the cytosol. rxn07056 (EC 3.5.1.1, 3.5.1.12, 3.5.1.19), encoded by 29397_._17_._peg_._1413.
- 24 CDPglycerol + Diglucosyl-1,2 diisohexadecanoylglycerol ⇌ 24 CMP + 24 H+ + Isohexadecanoyllipoteichoic acid (n=24), linked, unsubstituted in the cytosol. isohexadecanoyl-lipoteichoic acid synthesis (n=24), linked, unsubstituted (EC 2.7.8.12), encoded by 29397_._17_._peg_._912.
- 24 ATP + 24 D-Alanine + Isohexadecanoyllipoteichoic acid (n=24), linked, unsubstituted → 24 PPi + 24 AMP + 48 H+ + Isohexadecanoyllipoteichoic acid (n=24), linked, D-alanine substituted in the cytosol. isohexadecanoyl-lipoteichoic acid synthesis (n=24), unlinked, D-alanine substituted, encoded by 29397_._17_._peg_._349.
- 24 UDP-glucose + Isohexadecanoyllipoteichoic acid (n=24), linked, unsubstituted ⇌ 24 UDP + Isohexadecanoyllipoteichoic acid (n=24), linked, glucose substituted in the cytosol. isohexadecanoyl-lipoteichoic acid synthesis (n=24), linked, glucose substituted (EC 2.4.1.52), encoded by 29397_._17_._peg_._915.
- NAD + (S,S)-2,3-Butanediol ⇌ NADH + H+ + (S)-Acetoin in the cytosol. (S,S)-Butane-2,3-diol:NAD+ oxidoreductase, encoded by 29397_._17_._peg_._1790.
- CoA + Myristoyl-ACP ⇌ Myristoyl-CoA + ACP in the cytosol. [Acyl-carrier-protein] acetyltransferase, encoded by 29397_._17_._peg_._1381.
- CoA + H+ + Octodecanoyl-ACP ⇌ strcoa + ACP in the cytosol. stearyl-ACP:[acyl-carrier-protein] transferase (EC 2.3.1.3), encoded by 29397_._17_._peg_._1381.
- CoA + 2 H+ + 13-methyl-tetra-decanoyl-ACP ⇌ fa3coa + ACP in the cytosol. 13-methyl-tetra-decanoyl-ACP:[acyl-carrier-protein] transferase (EC 2.3.1.0), encoded by 29397_._17_._peg_._1381.
- 2-Methylbutyryl-CoA + ACP ⇌ CoA + H+ + 2-methylbutyryl-ACP in the cytosol. 2-methylbutanoyl-CoA:[acyl-carrier-protein] transferase (EC 2.3.1.0), encoded by 29397_._17_._peg_._1381.
- Malonyl-acyl-carrierprotein- + 2-methylbutyryl-ACP → CO2 + ACP + 4-methyl-3-oxo-hexanoyl-ACP in the cytosol. 4-methyl-3-oxo-hexanoyl-ACP:malonyl-[acyl-carrier-protein] C-acyltransferase (decarboxylating) (EC 2.3.1.0), encoded by 29397_._17_._peg_._1379 and 29397_._17_._peg_._1383.
- Isobutyryl-CoA + ACP ⇌ CoA + H+ + isobutyryl-ACP in the cytosol. 2-methylpropionyl-CoA:[acyl-carrier-protein] transferase (EC 2.3.1.0), encoded by 29397_._17_._peg_._1381.
- Malonyl-acyl-carrierprotein- + isobutyryl-ACP → CO2 + ACP + 4-methyl-3-oxo-pentanoyl-ACP in the cytosol. 2-methylpropionyl-ACP:malonyl-[acyl-carrier-protein] C-acyltransferase (decarboxylating) (EC 2.3.1.0), encoded by 29397_._17_._peg_._1379 and 29397_._17_._peg_._1383.
- CoA + 2 H+ + 14-methyl-hexa-decanoyl-ACP ⇌ fa12coa + ACP in the cytosol. 14-methyl-hexa-decanoyl-ACP:[acyl-carrier-protein] transferase (EC 2.3.1.0), encoded by 29397_._17_._peg_._1381.
- Glycerol-3-phosphate + fa12coa → CoA + 1-anteisoheptadecanoyl-sn-glycerol 3-phosphate in the cytosol. anteisoheptadecanoyl-glycerol-3-phosphate O-acyltransferase (EC 2.3.1.15), no gene assigned.
- fa12coa + 1-anteisoheptadecanoyl-sn-glycerol 3-phosphate → CoA + H+ + 1,2-dianteisoheptadecanoyl-sn-glycerol 3-phosphate in the cytosol. anteisoheptadecanoyl-1-acylglycerol-3-phosphate O-acyltransferase (EC 2.3.1.51), no gene assigned.
- CTP + 1,2-dianteisoheptadecanoyl-sn-glycerol 3-phosphate ⇌ PPi + H+ + CDP-1,2-dianteisoheptadecanoylglycerol in the cytosol. anteisoheptadecanoyl-phosphatidate cytidylyltransferase (EC 2.7.7.41), encoded by 29397_._17_._peg_._1802.
- Glycerol-3-phosphate + CDP-1,2-dianteisoheptadecanoylglycerol ⇌ CMP + Dianteisoheptadecanoylphosphatidylglycerophosphate in the cytosol. anteisoheptadecanoyl-CDPdiacylglycerol:sn-glycerol-3-phosphate 3-phosphatidyltransferase (EC 2.7.8.5), encoded by 29397_._17_._peg_._1088.
- H2O + Dianteisoheptadecanoylphosphatidylglycerophosphate → Phosphate + H+ + Dianteisoheptadecanoylphosphatidylglycerol in the cytosol. anteisoheptadecanoyl-Phosphatidylglycerophosphate phosphohydrolase (EC 3.1.3.27), no gene assigned.
- 2 Dianteisoheptadecanoylphosphatidylglycerol → Glycerol + Anteisoheptadecanoylcardiolipin (B. subtilis) in the cytosol. anteisoheptadecanoyl-cardiolipin synthase, no gene assigned.
- H2O + Glycerophosphoglycerol ⇌ H+ + Glycerol-3-phosphate + Glycerol in the cytosol. Glycerophosphodiester phosphodiesterase (Glycerophosphoglycerol) (EC 3.1.4.46), encoded by 29397_._17_._peg_._102 or 29397_._17_._peg_._106 or 29397_._17_._peg_._107 or 29397_._17_._peg_._108 or 29397_._17_._peg_._2476 or 29397_._17_._peg_._2477 or 29397_._17_._peg_._2481 or 29397_._17_._peg_._2482 or 29397_._17_._peg_._2483.
- Glycerol-3-phosphate + CDP-1,2-diisopentadecanoylglycerol ⇌ CMP + Diisopentadecanoylphosphatidylglycerophosphate in the cytosol. isopentadecanoyl-CDPdiacylglycerol:sn-glycerol-3-phosphate 3-phosphatidyltransferase (EC 2.7.8.5), encoded by 29397_._17_._peg_._1088.
- Glycerol-3-phosphate + CDP-1,2-dianteisopentadecanoylglycerol ⇌ CMP + Dianteisopentadecanoylphosphatidylglycerophosphate in the cytosol. anteisopentadecanoyl-CDPdiacylglycerol:sn-glycerol-3-phosphate 3-phosphatidyltransferase (EC 2.7.8.5), encoded by 29397_._17_._peg_._1088.
- Glycerol-3-phosphate + CDP-1,2-dihexadecanoylglycerol ⇌ CMP + Phosphatidylglycerophosphate dihexadecanoyl in the cytosol. Phosphatidylglycerol synthase (n-C16:0) (EC 2.7.8.5), encoded by 29397_._17_._peg_._1088.
- Glycerol-3-phosphate + CDP-1,2-dioctadec-11-enoylglycerol ⇌ CMP + Phosphatidylglycerophosphate dioctadec-11-enoyl in the cytosol. Phosphatidylglycerol synthase (n-C18:1) (EC 2.7.8.5), encoded by 29397_._17_._peg_._1088.
- Glycerol-3-phosphate + CDP-1,2-diisohexadecanoylglycerol ⇌ CMP + Diisohexadecanoylphosphatidylglycerophosphate in the cytosol. isohexadecanoyl-CDPdiacylglycerol:sn-glycerol-3-phosphate 3-phosphatidyltransferase (EC 2.7.8.5), encoded by 29397_._17_._peg_._1088.
- Glycerol-3-phosphate + CDP-1,2-dioctadecanoylglycerol ⇌ CMP + Phosphatidylglycerophosphate dioctadecanoyl in the cytosol. Phosphatidylglycerol synthase (n-C18:0) (EC 2.7.8.5), encoded by 29397_._17_._peg_._1088.
- Glycerol-3-phosphate + CDP-1,2-ditetradec-7-enoylglycerol ⇌ CMP + Phosphatidylglycerophosphate ditetradec-7-enoyl in the cytosol. Phosphatidylglycerol synthase (n-C14:1) (EC 2.7.8.5), encoded by 29397_._17_._peg_._1088.
- Glycerol-3-phosphate + CDP-1,2-ditetradecanoylglycerol ⇌ CMP + Phosphatidylglycerophosphate ditetradecanoyl in the cytosol. Phosphatidylglycerol synthase (n-C14:0) (EC 2.7.8.5), encoded by 29397_._17_._peg_._1088.
- Glycerol-3-phosphate + CDP-1,2-diisoheptadecanoylglycerol ⇌ CMP + Diisoheptadecanoylphosphatidylglycerophosphate in the cytosol. isoheptadecanoyl-CDPdiacylglycerol:sn-glycerol-3-phosphate 3-phosphatidyltransferase (EC 2.7.8.5), encoded by 29397_._17_._peg_._1088.
- H2O + Diisoheptadecanoylphosphatidylglycerophosphate → Phosphate + H+ + Diisoheptadecanoylphosphatidylglycerol in the cytosol. isoheptadecanoyl-Phosphatidylglycerophosphate phosphohydrolase (EC 3.1.3.27), no gene assigned.
- 2 Diisoheptadecanoylphosphatidylglycerol → Glycerol + Isoheptadecanoylcardiolipin (B. subtilis) in the cytosol. isoheptadecanoyl-cardiolipin synthase, no gene assigned.
- Glycerol-3-phosphate + CDP-1,2-diisotetradecanoylglycerol ⇌ CMP + Diisotetradecanoylphosphatidylglycerophosphate in the cytosol. isotetradecanoyl-CDPdiacylglycerol:sn-glycerol-3-phosphate 3-phosphatidyltransferase (EC 2.7.8.5), encoded by 29397_._17_._peg_._1088.
- Glycerol-3-phosphate + CDP-1,2-didodecanoylglycerol ⇌ CMP + Phosphatidylglycerophosphate didodecanoyl in the cytosol. Phosphatidylglycerol synthase (n-C12:0) (EC 2.7.8.5), encoded by 29397_._17_._peg_._1088.
- Glycerol-3-phosphate + CDP-1,2-dihexadec-9-enoylglycerol ⇌ CMP + Phosphatidylglycerophosphate dihexadec-9-enoyl in the cytosol. Phosphatidylglycerol synthase (n-C16:1) (EC 2.7.8.5), encoded by 29397_._17_._peg_._1088.
- Glycerol-3-phosphate + fa11coa → CoA + 1-isoheptadecanoyl-sn-glycerol 3-phosphate in the cytosol. isoheptadecanoyl-glycerol-3-phosphate O-acyltransferase (EC 2.3.1.15), no gene assigned.
- fa11coa + 1-isoheptadecanoyl-sn-glycerol 3-phosphate → CoA + H+ + 1,2-diisoheptadecanoyl-sn-glycerol 3-phosphate in the cytosol. isoheptadecanoyl-1-acylglycerol-3-phosphate O-acyltransferase (EC 2.3.1.51), no gene assigned.
- CTP + 1,2-diisoheptadecanoyl-sn-glycerol 3-phosphate ⇌ PPi + H+ + CDP-1,2-diisoheptadecanoylglycerol in the cytosol. isoheptadecanoyl-phosphatidate cytidylyltransferase (EC 2.7.7.41), encoded by 29397_._17_._peg_._1802.
- L-Serine + CDP-1,2-diisoheptadecanoylglycerol → CMP + 2 H+ + Diisoheptadecanoylphosphatidylserine in the cytosol. isoheptadecanoyl-CDPdiacylglycerol-serine O-phosphatidyltransferase (EC 2.7.8.8), no gene assigned.
- 2 H+ + Diisoheptadecanoylphosphatidylserine → CO2 + Diisoheptadecanoylphosphatidylethanolamine in the cytosol. isoheptadecanoyl-phosphatidylserine decarboxylase (EC 4.1.1.65), no gene assigned.
- ADP + 1,2-diisoheptadecanoyl-sn-glycerol 3-phosphate → ATP + 1,2-Diisoheptadecanoyl-sn-glycerol in the cytosol. isoheptadecanoyl-Diacylglycerol kinase (EC 2.7.1.107), no gene assigned.
- UDP-glucose + 1,2-Diisoheptadecanoyl-sn-glycerol → UDP + Monoglucosyl-1,2 diisoheptadecanoylglycerol in the cytosol. isoheptadecanoyl-UDP-glucosyltransferase (monoglucosyl), no gene assigned.
- UDP-glucose + Monoglucosyl-1,2 diisoheptadecanoylglycerol → UDP + Diglucosyl-1,2 diisoheptadecanoylglycerol in the cytosol. isoheptadecanoyl-UDP-glucosyltransferase (diglucosyl), no gene assigned.
- 24 CDPglycerol + Diglucosyl-1,2 diisoheptadecanoylglycerol ⇌ 24 CMP + 24 H+ + Isoheptadecanoyllipoteichoic acid (n=24), linked, unsubstituted in the cytosol. isoheptadecanoyl-lipoteichoic acid synthesis (n=24), linked, unsubstituted (EC 2.7.8.12), encoded by 29397_._17_._peg_._912.
- 24 UDP-glucose + Isoheptadecanoyllipoteichoic acid (n=24), linked, unsubstituted ⇌ 24 UDP + Isoheptadecanoyllipoteichoic acid (n=24), linked, glucose substituted in the cytosol. isoheptadecanoyl-lipoteichoic acid synthesis (n=24), linked, glucose substituted (EC 2.4.1.52), encoded by 29397_._17_._peg_._915.
- 24 ATP + 24 D-Alanine + Isoheptadecanoyllipoteichoic acid (n=24), linked, unsubstituted → 24 PPi + 24 AMP + 48 H+ + Isoheptadecanoyllipoteichoic acid (n=24), linked, D-alanine substituted in the cytosol. isoheptadecanoyl-lipoteichoic acid synthesis (n=24), unlinked, D-alanine substituted, encoded by 29397_._17_._peg_._349.
- 24 UDP-N-acetylglucosamine + Isoheptadecanoyllipoteichoic acid (n=24), linked, unsubstituted → 24 UDP + Isoheptadecanoyllipoteichoic acid (n=24), linked, N-acetyl-D-glucosamine in the cytosol. isoheptadecanoyl-lipoteichoic acid synthesis (n=24), linked, N-acetylglucosamine substituted (EC 2.7.8.-), no gene assigned.
- 2 H+ + Glycerol-3-phosphate + ocdca → H2O + 2-octadecanoyl-sn-glycerol 3-phosphate in the cytosol. Lysophospholipase L2 (2-acylglycerophosphotidate, n-C18:0) (EC 3.1.1.5), no gene assigned.
- H+ + ocdca + 2-octadecanoyl-sn-glycerol 3-phosphate → H2O + 1,2-dioctadecanoyl-sn-glycerol 3-phosphate in the cytosol. Phospholipase A1 (phosphatidate, n-C18:0) (periplasm) (EC 3.1.1.32), no gene assigned.
- CTP + 1,2-dioctadecanoyl-sn-glycerol 3-phosphate ⇌ PPi + H+ + CDP-1,2-dioctadecanoylglycerol in the cytosol. CDP-diacylglycerol synthetase (n-C18:0) (EC 2.7.7.41), encoded by 29397_._17_._peg_._1802.
- ADP + 1,2-dioctadecanoyl-sn-glycerol 3-phosphate → ATP + 1,2-Diacyl-sn-glycerol dioctadecanoyl in the cytosol. diacylglycerol kinase (n-C18:0) (EC 2.7.1.107), no gene assigned.
- UDP-glucose + 1,2-Diacyl-sn-glycerol dioctadecanoyl → UDP + Monoglucosyl-1,2 distearoylglycerol in the cytosol. stearoyl-UDP-glucosyltransferase (monoglucosyl), no gene assigned.
- UDP-glucose + Monoglucosyl-1,2 distearoylglycerol → UDP + Diglucosyl-1,2 distearoylglycerol in the cytosol. stearoyl-UDP-glucosyltransferase (diglucosyl), no gene assigned.
- 24 CDPglycerol + Diglucosyl-1,2 distearoylglycerol ⇌ 24 CMP + 24 H+ + Stearoyllipoteichoic acid (n=24), linked, unsubstituted in the cytosol. stearoyl-lipoteichoic acid synthesis (n=24), linked, unsubstituted (EC 2.7.8.12), encoded by 29397_._17_._peg_._912.
- 24 UDP-glucose + Stearoyllipoteichoic acid (n=24), linked, unsubstituted ⇌ 24 UDP + Stearoyllipoteichoic acid (n=24), linked, glucose substituted in the cytosol. stearoyl-lipoteichoic acid synthesis (n=24), linked, glucose substituted (EC 2.4.1.52), encoded by 29397_._17_._peg_._915.
- 24 ATP + 24 D-Alanine + Stearoyllipoteichoic acid (n=24), linked, unsubstituted → 24 PPi + 24 AMP + 48 H+ + Stearoyllipoteichoic acid (n=24), linked, D-alanine substituted in the cytosol. stearoyl-lipoteichoic acid synthesis (n=24), unlinked, D-alanine substituted, encoded by 29397_._17_._peg_._349.
- 24 UDP-N-acetylglucosamine + Stearoyllipoteichoic acid (n=24), linked, unsubstituted → 24 UDP + Stearoyllipoteichoic acid (n=24), linked, N-acetyl-D-glucosamine in the cytosol. stearoyl-lipoteichoic acid synthesis (n=24), linked, N-acetylglucosamine substituted (EC 2.7.8.-), no gene assigned.
- L-Serine + CDP-1,2-dianteisoheptadecanoylglycerol → CMP + 2 H+ + Dianteisoheptadecanoylphosphatidylserine in the cytosol. anteisoheptadecanoyl-CDPdiacylglycerol-serine O-phosphatidyltransferase (EC 2.7.8.8), no gene assigned.
- 2 H+ + Dianteisoheptadecanoylphosphatidylserine → CO2 + Dianteisoheptadecanoylphosphatidylethanolamine in the cytosol. anteisoheptadecanoyl-phosphatidylserine decarboxylase (EC 4.1.1.65), no gene assigned.
- ADP + 1,2-dianteisoheptadecanoyl-sn-glycerol 3-phosphate → ATP + 1,2-Dianteisoheptadecanoyl-sn-glycerol in the cytosol. anteisoheptadecanoyl-Diacylglycerol kinase (EC 2.7.1.107), no gene assigned.
- UDP-glucose + 1,2-Dianteisoheptadecanoyl-sn-glycerol → UDP + Monoglucosyl-1,2 dianteisoheptadecanoylglycerol in the cytosol. anteisoheptadecanoyl-UDP-glucosyltransferase (monoglucosyl), no gene assigned.
- UDP-glucose + Monoglucosyl-1,2 dianteisoheptadecanoylglycerol → UDP + Diglucosyl-1,2 dianteisoheptadecanoylglycerol in the cytosol. anteisoheptadecanoyl-UDP-glucosyltransferase (diglucosyl), no gene assigned.
- 24 CDPglycerol + Diglucosyl-1,2 dianteisoheptadecanoylglycerol ⇌ 24 CMP + 24 H+ + Anteisoheptadecanoyllipoteichoic acid (n=24), linked, unsubstituted in the cytosol. anteisoheptadecanoyl-lipoteichoic acid synthesis (n=24), linked, unsubstituted (EC 2.7.8.12), encoded by 29397_._17_._peg_._912.
- 24 UDP-glucose + Anteisoheptadecanoyllipoteichoic acid (n=24), linked, unsubstituted ⇌ 24 UDP + Anteisoheptadecanoyllipoteichoic acid (n=24), linked, glucose substituted in the cytosol. anteisoheptadecanoyl-lipoteichoic acid synthesis (n=24), linked, glucose substituted (EC 2.4.1.52), encoded by 29397_._17_._peg_._915.
- 24 ATP + 24 D-Alanine + Anteisoheptadecanoyllipoteichoic acid (n=24), linked, unsubstituted → 24 PPi + 24 AMP + 48 H+ + Anteisoheptadecanoyllipoteichoic acid (n=24), linked, D-alanine substituted in the cytosol. anteisoheptadecanoyl-lipoteichoic acid synthesis (n=24), unlinked, D-alanine substituted, encoded by 29397_._17_._peg_._349.
- 24 UDP-N-acetylglucosamine + Anteisoheptadecanoyllipoteichoic acid (n=24), linked, unsubstituted → 24 UDP + Anteisoheptadecanoyllipoteichoic acid (n=24), linked, N-acetyl-D-glucosamine in the cytosol. anteisoheptadecanoyl-lipoteichoic acid synthesis (n=24), linked, N-acetylglucosamine substituted (EC 2.7.8.-), no gene assigned.
- CoA + 2 H+ + 12-methyl-tetra-decanoyl-ACP ⇌ fa4coa + ACP in the cytosol. 12-methyl-tetra-decanoyl-ACP:[acyl-carrier-protein] transferase (EC 2.3.1.0), encoded by 29397_._17_._peg_._1381.
- CoA + 2 H+ + 12-methyl-tridecanoyl-ACP ⇌ fa1coa + ACP in the cytosol. 12-methyl-tridecanoyl-ACP:[acyl-carrier-protein] transferase (EC 2.3.1.0), encoded by 29397_._17_._peg_._1381.
- CoA + 2 H+ + 15-methyl-hexa-decanoyl-ACP ⇌ fa11coa + ACP in the cytosol. 15-methyl-hexa-decanoyl-ACP:[acyl-carrier-protein] transferase (EC 2.3.1.0), encoded by 29397_._17_._peg_._1381.
- CoA + 2 H+ + 14-methyl-pentadecanoyl-ACP ⇌ fa6coa + ACP in the cytosol. 14-methyl-pentadecanoyl-ACP:[acyl-carrier-protein] transferase (EC 2.3.1.0), encoded by 29397_._17_._peg_._1381.
- Isovaleryl-CoA + ACP ⇌ CoA + H+ + isovaleryl-ACP in the cytosol. 3-methylbutanoyl-CoA:[acyl-carrier-protein] transferase (EC 2.3.1.0), encoded by 29397_._17_._peg_._1381.
- Malonyl-acyl-carrierprotein- + isovaleryl-ACP → CO2 + ACP + 5-methyl-3-oxo-hexanoyl-ACP in the cytosol. 3-methylbutanoyl-ACP:malonyl-[acyl-carrier-protein] C-acyltransferase (decarboxylating) (EC 2.3.1.0), encoded by 29397_._17_._peg_._1379 and 29397_._17_._peg_._1383.
- NADPH + H+ + 5-methyl-3-oxo-hexanoyl-ACP → NADP + 5-methyl-3-hydroxy-hexanoyl-ACP in the cytosol. 5-methyl-3-oxo-hexanoyl-ACP:NADP+ oxidoreductase (EC 1.1.1.0), no gene assigned.
- 5-methyl-3-hydroxy-hexanoyl-ACP → H2O + 5-methyl-trans-hex-2-enoyl-ACP in the cytosol. 5-methyl-3-hydroxy-hexanoyl-ACP hydro-lyase (EC 4.2.1.0), no gene assigned.
- NADH + H+ + 5-methyl-trans-hex-2-enoyl-ACP → NAD + 5-methyl-hexanoyl-ACP in the cytosol. 5-methyl-trans-hex-2-enoyl-ACP:NAD+ oxidoreductase (A-specific) (EC 1.3.1.0), encoded by 29397_._17_._peg_._1389.
- Malonyl-acyl-carrierprotein- + 5-methyl-hexanoyl-ACP → CO2 + ACP + 7-methyl-3-oxo-octanoyl-ACP in the cytosol. 5-methyl-hexanoyl-ACP:malonyl-[acyl-carrier-protein] C-acyltransferase (decarboxylating) (EC 2.3.1.0), encoded by 29397_._17_._peg_._1379 and 29397_._17_._peg_._1383.
- NADPH + H+ + 7-methyl-3-oxo-octanoyl-ACP → NADP + 7-methyl-3-hydroxy-octanoyl-ACP in the cytosol. 7-methyl-3-oxo-octanoyl-ACP:NADP+ oxidoreductase (EC 1.1.1.0), no gene assigned.
- 7-methyl-3-hydroxy-octanoyl-ACP → H2O + 7-methyl-trans-oct-2-enoyl-ACP in the cytosol. 7-methyl-3-hydroxy-octanoyl-ACP hydro-lyase (EC 4.2.1.0), no gene assigned.
- NADH + H+ + 7-methyl-trans-oct-2-enoyl-ACP → NAD + 7-methyl-octanoyl-ACP in the cytosol. 7-methyl-trans-oct-2-enoyl-ACP:NAD+ oxidoreductase (A-specific) (EC 1.3.1.0), encoded by 29397_._17_._peg_._1389.
- Malonyl-acyl-carrierprotein- + 7-methyl-octanoyl-ACP → CO2 + ACP + 9-methyl-3-oxo-decanoyl-ACP in the cytosol. 7-methyl-octanoyl-ACP:malonyl-[acyl-carrier-protein] C-acyltransferase (decarboxylating) (EC 2.3.1.0), encoded by 29397_._17_._peg_._1379 and 29397_._17_._peg_._1383.
- NADPH + H+ + 9-methyl-3-oxo-decanoyl-ACP → NADP + 9-methyl-3-hydroxy-decanoyl-ACP in the cytosol. 9-methyl-3-oxo-decanoyl-ACP:NADP+ oxidoreductase (EC 1.1.1.0), no gene assigned.
- 9-methyl-3-hydroxy-decanoyl-ACP → H2O + 9-methyl-trans-dec-2-enoyl-ACP in the cytosol. 9-methyl-3-hydroxy-decanoyl-ACP hydro-lyase (EC 4.2.1.0), no gene assigned.
- NADH + H+ + 9-methyl-trans-dec-2-enoyl-ACP → NAD + 9-methyl-decanoyl-ACP in the cytosol. 9-methyl-trans-dec-2-enoyl-ACP:NAD+ oxidoreductase (A-specific) (EC 1.3.1.0), encoded by 29397_._17_._peg_._1389.
- Malonyl-acyl-carrierprotein- + 9-methyl-decanoyl-ACP → CO2 + ACP + 11-methyl-3-oxo-dodecanoyl-ACP in the cytosol. 9-methyl-decanoyl-ACP:malonyl-[acyl-carrier-protein] C-acyltransferase (decarboxylating) (EC 2.3.1.0), encoded by 29397_._17_._peg_._1379 and 29397_._17_._peg_._1383.
- NADPH + H+ + 11-methyl-3-oxo-dodecanoyl-ACP → NADP + 11-methyl-3-hydroxy-dodecanoyl-ACP in the cytosol. 11-methyl-3-oxo-dodecanoyl-ACP:NADP+ oxidoreductase (EC 1.1.1.0), no gene assigned.
- 11-methyl-3-hydroxy-dodecanoyl-ACP → H2O + 11-methyl-trans-dodec-2-enoyl-ACP in the cytosol. 11-methyl-3-hydroxy-dodecanoyl-ACP hydro-lyase (EC 4.2.1.0), no gene assigned.
- NADH + H+ + 11-methyl-trans-dodec-2-enoyl-ACP → NAD + 11-methyl-dodecanoyl-ACP in the cytosol. 11-methyl-trans-dodec-2-enoyl-ACP:NAD+ oxidoreductase (A-specific) (EC 1.3.1.0), encoded by 29397_._17_._peg_._1389.
- Malonyl-acyl-carrierprotein- + 11-methyl-dodecanoyl-ACP → CO2 + ACP + 13-methyl-3-oxo-tetra-decanoyl-ACP in the cytosol. 11-methyl-dodecanoyl-ACP:malonyl-[acyl-carrier-protein] C-acyltransferase (decarboxylating) (EC 2.3.1.0), encoded by 29397_._17_._peg_._1379 and 29397_._17_._peg_._1383.
- NADPH + H+ + 13-methyl-3-oxo-tetra-decanoyl-ACP → NADP + 13-methyl-3-hydroxy-tetra-decanoyl-ACP in the cytosol. 13-methyl-3-oxo-tetra-decanoyl-ACP:NADP+ oxidoreductase (EC 1.1.1.0), no gene assigned.
- 13-methyl-3-hydroxy-tetra-decanoyl-ACP → H2O + 13-methyl-trans-tetra-dec-2-enoyl-ACP in the cytosol. 13-methyl-3-hydroxy-tetra-decanoyl-ACP hydro-lyase (EC 4.2.1.0), no gene assigned.
- NADH + H+ + 13-methyl-trans-tetra-dec-2-enoyl-ACP → NAD + 13-methyl-tetra-decanoyl-ACP in the cytosol. 13-methyl-trans-tetra-dec-2-enoyl-ACP:NAD+ oxidoreductase (A-specific) (EC 1.3.1.0), encoded by 29397_._17_._peg_._1389.
- Malonyl-acyl-carrierprotein- + 13-methyl-tetra-decanoyl-ACP → CO2 + ACP + 15-methyl-3-oxo-hexa-decanoyl-ACP in the cytosol. 13-methyl-tetra-decanoyl-ACP:malonyl-[acyl-carrier-protein] C-acyltransferase (decarboxylating) (EC 2.3.1.0), encoded by 29397_._17_._peg_._1379 and 29397_._17_._peg_._1383.
- NADPH + H+ + 15-methyl-3-oxo-hexa-decanoyl-ACP → NADP + 15-methyl-3-hydroxy-hexa-decanoyl-ACP in the cytosol. 15-methyl-3-oxo-hexa-decanoyl-ACP:NADP+ oxidoreductase (EC 1.1.1.0), no gene assigned.
- 15-methyl-3-hydroxy-hexa-decanoyl-ACP → H2O + 15-methyl-trans-hexa-dec-2-enoyl-ACP in the cytosol. 15-methyl-3-hydroxy-hexa-decanoyl-ACP hydro-lyase (EC 4.2.1.0), no gene assigned.
- NADH + H+ + 15-methyl-trans-hexa-dec-2-enoyl-ACP → NAD + 15-methyl-hexa-decanoyl-ACP in the cytosol. 15-methyl-trans-hexa-dec-2-enoyl-ACP:NAD+ oxidoreductase (A-specific) (EC 1.3.1.0), encoded by 29397_._17_._peg_._1389.
- NADPH + H+ + 4-methyl-3-oxo-hexanoyl-ACP → NADP + 4-methyl-3-hydroxy-hexanoyl-ACP in the cytosol. 4-methyl-3-oxo-hexanoyl-ACP:NADP+ oxidoreductase (EC 1.1.1.0), no gene assigned.
- 4-methyl-3-hydroxy-hexanoyl-ACP → H2O + 4-methyl-trans-hex-2-enoyl-ACP in the cytosol. 4-methyl-3-hydroxy-hexanoyl-ACP hydro-lyase (EC 4.2.1.0), no gene assigned.
- NADH + H+ + 4-methyl-trans-hex-2-enoyl-ACP → NAD + 4-methyl-hexanoyl-ACP in the cytosol. 4-methyl-trans-hex-2-enoyl-ACP:NAD+ oxidoreductase (A-specific) (EC 1.3.1.0), encoded by 29397_._17_._peg_._1389.
- Malonyl-acyl-carrierprotein- + 4-methyl-hexanoyl-ACP → CO2 + ACP + 6-methyl-3-oxo-octanoyl-ACP in the cytosol. 4-methyl-hexanoyl-ACP:malonyl-[acyl-carrier-protein] C-acyltransferase (decarboxylating) (EC 2.3.1.0), encoded by 29397_._17_._peg_._1379 and 29397_._17_._peg_._1383.
- NADPH + H+ + 6-methyl-3-oxo-octanoyl-ACP → NADP + 6-methyl-3-hydroxy-octanoyl-ACP in the cytosol. 6-methyl-3-oxo-octanoyl-ACP:NADP+ oxidoreductase (EC 1.1.1.0), no gene assigned.
- 6-methyl-3-hydroxy-octanoyl-ACP → H2O + 6-methyl-trans-oct-2-enoyl-ACP in the cytosol. 6-methyl-3-hydroxy-octanoyl-ACP hydro-lyase (EC 4.2.1.0), no gene assigned.
- NADH + H+ + 6-methyl-trans-oct-2-enoyl-ACP → NAD + 6-methyl-octanoyl-ACP in the cytosol. 6-methyl-trans-oct-2-enoyl-ACP:NAD+ oxidoreductase (A-specific) (EC 1.3.1.0), encoded by 29397_._17_._peg_._1389.